L-glutamate degradation II in an organism or community that the file does not name
Subsystem of C_symbiosum (DriesClose/Validation-PaRMMoSaHN), a genome-scale metabolic model of an organism or community that the file does not name. It holds 7 reactions and 5 genes.

reaction | equation | compartment | EC | gene rule | PMID
L-Aspartate:2-oxoglutarate aminotransferase | 2-Oxoglutarate + L-Aspartate <=> L-Glutamate + Oxaloacetate | cytosol | 2.6.1.1 | NOEMGP_12130 or NOEMGP_17970 or NOEMGP_22015 | -
L-Phenylalanine:2-oxoglutarate aminotransferase | 2-Oxoglutarate + L-Phenylalanine <=> L-Glutamate + Phenylpyruvate | cytosol | 2.6.1.1, 2.6.1.57, 2.6.1.27 | NOEMGP_12130 or NOEMGP_17970 or NOEMGP_18415 or NOEMGP_22015 | -
L-Tyrosine:2-oxoglutarate aminotransferase | 2-Oxoglutarate + L-Tyrosine <=> L-Glutamate + p-hydroxyphenylpyruvate | cytosol | 2.6.1.1 | NOEMGP_12130 or NOEMGP_17970 or NOEMGP_18415 or NOEMGP_22015 | -
L-Cysteine:2-oxoglutarate aminotransferase | 2-Oxoglutarate + L-Cysteine <=> L-Glutamate + Mercaptopyruvate | cytosol | 2.6.1.1 | NOEMGP_12130 or NOEMGP_17970 or NOEMGP_22015 | -
L-Cysteate:2-oxoglutarate aminotransferase | 2-Oxoglutarate + L-Cysteate <=> L-Glutamate + 3-Sulfopyruvate | cytosol | 2.6.1.1 | NOEMGP_12130 or NOEMGP_17970 or NOEMGP_22015 | -
3-Sulfino-L-alanine:2-oxoglutarate aminotransferase | 2-Oxoglutarate + 3-Sulfinoalanine <=> L-Glutamate + 3-Sulfinopyruvate | cytosol | 2.6.1.1 | NOEMGP_12130 or NOEMGP_17970 or NOEMGP_22015 | -
L-erythro-4-Hydroxyglutamate:2-oxoglutarate aminotransferase | 2-Oxoglutarate + (2S,4R)-2-amino-4-hydroxypentanedioate <=> L-Glutamate + (2R)-2-hydroxy-4-oxopentanedioate | cytosol | 2.6.1.1 | NOEMGP_10650 or NOEMGP_12130 or NOEMGP_17970 or NOEMGP_22015 | -